Glycerophospholipid metabolism in Salmonella enterica subsp enterica serovar Typhimurium str STm1 (part 1 of 2)
Subsystem of AGORA2 Salmonella enterica subsp enterica serovar Typhimurium str STm1, a genome-scale metabolic model of Salmonella enterica subsp enterica serovar Typhimurium str STm1, version 2.01. It holds 203 reactions and 69 genes.

1. CDPcholine:1-alkenyl-2-acylglycerol cholinephosphotransferase (AAGCPT)
   1-Alkenyl-2-acylglycerol + CDPcholine ⇌ Choline plasmalogen + CMP + H+  (cytosol)
   Genes: WP_000039997.1

2. Acetyl-CoA:1-alkyl-sn-glycero-3-phosphate 2-O-acetyltransferase (AGPAT)
   1-alkyl-sn-glycerol 3-phosphate(1-) + Acetyl-CoA + H+ ⇌ 2-Acetyl-1-alkyl-sn-glycero-3-phosphate + CoA  (cytosol)
   Genes: WP_001263889.1 or B571_RS39060

3. 14-methyl-hexa-decanoyl-ACP[acyl-carrier-protein] transferase (AIHPDCOATA), EC 2.3.1.180
   14-methyl-hexa-decanoyl-ACP + CoA ⇌ acyl carrier protein + fa12coa,Anteiso-C17:0 CoA Anteisoheptadecanoyl-CoA  (cytosol)
   Genes: B571_RS32430

4. 2-methylbutanoyl-CoA[acyl-carrier-protein] transferase (2MBCOATA), EC 2.3.1.180
   2-methylbutanoyl-CoA(4-) + acyl carrier protein ⇌ 2-methylbutanoyl-ACP,2-methylbutyryl-ACP + CoA  (cytosol)
   Genes: B571_RS32430

5. 12-methyl-tetra-decanoyl-ACP[acyl-carrier-protein] transferase (AIPDCOATA), EC 2.3.1.180
   12-methyl-tetra-decanoyl-ACP + CoA ⇌ acyl carrier protein + fa4coa,Anteiso-C15:0 CoA Anteisopentadecanoyl-CoA  (cytosol)
   Genes: B571_RS32430

6. 2-methylpropionyl-CoA[acyl-carrier-protein] transferase (IBCOATA), EC 2.3.1.180
   acyl carrier protein + isobutyryl-CoA(4-) ⇌ 2-methylpropionyl-ACP,isobutyryl-ACP + CoA  (cytosol)
   Genes: B571_RS32430

7. 14-methyl-pentadecanoyl-ACP[acyl-carrier-protein] transferase (IHDCOATA), EC 2.3.1.180
   14-methyl-pentadecanoyl-ACP + CoA ⇌ acyl carrier protein + fa6coa,Iso-C16:0 CoA Isohexadecanoyl-CoA  (cytosol)
   Genes: B571_RS32430

8. 15-methyl-hexa-decanoyl-ACP[acyl-carrier-protein] transferase (IHPDCOATA), EC 2.3.1.180
   15-methyl-hexa-decanoyl-ACP + CoA ⇌ acyl carrier protein + fa11coa, Iso-C17:0 CoA Isoheptadecanoyl-CoA  (cytosol)
   Genes: B571_RS32430

9. 13-methyl-tetra-decanoyl-ACP[acyl-carrier-protein] transferase (IPDCOATA), EC 2.3.1.180
   13-methyl-tetra-decanoyl-ACP + CoA ⇌ acyl carrier protein + fa3coa,Iso-C15:0 CoA Isopentadecanoyl-CoA  (cytosol)
   Genes: B571_RS32430

10. 12-methyl-tridecanoyl-ACP[acyl-carrier-protein] transferase (ITDCOATA), EC 2.3.1.180
   12-methyl-tridecanoyl-ACP + CoA ⇌ acyl carrier protein + fa1coa,Iso-C14:0 CoA Isotetradecanoyl-CoA  (cytosol)
   Genes: B571_RS32430

11. 3-methylbutanoyl-CoA[acyl-carrier-protein] transferase (IVCOATA), EC 2.3.1.180
   acyl carrier protein + Isovaleryl-CoA ⇌ 3-methylbutanoyl-ACP,isovaleryl-ACP + CoA  (cytosol)
   Genes: B571_RS32430

12. hexadecanoyl-ACP[acyl-carrier-protein] transferase (PMTCOATA), EC 2.3.1.180
   CoA + Palmitoyl-ACP (n-C16:0ACP) ⇌ acyl carrier protein + Palmitoyl-CoA (n-C16:0CoA)  (cytosol)
   Genes: B571_RS32430

13. stearyl-ACP[acyl-carrier-protein] transferase (STCOATA), EC 2.3.1.180
   CoA + Octadecanoyl-ACP (n-C18:0ACP) ⇌ acyl carrier protein + Stearoyl-CoA (n-C18:0CoA)  (cytosol)
   Genes: B571_RS32430

14. tetradecanoyl-ACP[acyl-carrier-protein] transferase (TDCOATA), EC 2.3.1.180
   CoA + Myristoyl-ACP (n-C14:0ACP) ⇌ acyl carrier protein + Tetradecanoyl-CoA (n-C14:0CoA)  (cytosol)
   Genes: B571_RS32430

15. myristoyl-1-acylglycerol-3-phosphate O-acyltransferase (ACOAAGPAT140), EC 2.3.1.51
   1-tetradecanoyl-sn-glycerol 3-phosphate + Tetradecanoyl-CoA (n-C14:0CoA) → CoA + 1,2-ditetradecanoyl-sn-glycerol 3-phosphate  (cytosol)
   Genes: B571_RS37325 or WP_000965730.1

16. CDP-diacylglycerol synthetase (n-C14:0) (DASYN140), EC 2.7.7.41
   CTP + H+ + 1,2-ditetradecanoyl-sn-glycerol 3-phosphate → CDP-1,2-ditetradecanoylglycerol + Diphosphate  (cytosol)
   Genes: WP_000922422.1 or B571_RS43535

17. CDP-Diacylglycerol pyrophostatase (n-C14:0) (CDAPPA140), EC 3.6.1.26
   CDP-1,2-ditetradecanoylglycerol + H2O → CMP + 2 H+ + 1,2-ditetradecanoyl-sn-glycerol 3-phosphate  (cytosol)
   Genes: WP_000750761.1 or B571_RS32950

18. Phosphatidylglycerol synthase (n-C14:0) (PGSA140), EC 2.7.8.5
   CDP-1,2-ditetradecanoylglycerol + Glycerol 3-phosphate → CMP + H+ + Phosphatidylglycerophosphate (ditetradecanoyl, n-C14:0)  (cytosol)
   Genes: WP_001160192.1 or B571_RS34500

19. phosphatidylglycerol phosphate phosphatase (n-C14:0) (PGPP140), EC 3.1.3.27
   H2O + Phosphatidylglycerophosphate (ditetradecanoyl, n-C14:0) → Phosphatidylglycerol (ditetradecanoyl, n-C14:0) + phosphate  (cytosol)
   Genes: (WP_000154063.1 or B571_RS36255) or (B571_RS45360 or WP_000948651.1)

20. myristoyl-cardiolipin synthase (CLPNS140), EC 2.7.8.-
   2 Phosphatidylglycerol (ditetradecanoyl, n-C14:0) ⇌ cardiolipin (tetratetradecanoyl, n-C14:0) + Glycerol  (cytosol)
   Genes: B571_RS45215 or B571_RS42605

21. palmitoyl-cardiolipin synthase (CLPNS160), EC 2.7.8.-
   2 Phosphatidylglycerol (dihexadecanoyl, n-C16:0) ⇌ cardiolipin (tetrahexadecanoyl, n-C16:0) + Glycerol  (cytosol)
   Genes: B571_RS42605 or B571_RS45215

22. stearoyl-cardiolipin synthase (CLPNS180), EC 2.7.8.-
   2 Phosphatidylglycerol (dioctadecanoyl, n-C18:0) ⇌ cardiolipin (tetraoctadecanoyl, n-C18:0) + Glycerol  (cytosol)
   Genes: B571_RS42605 or B571_RS45215

23. anteisopentadecanoyl-cardiolipin synthase (CLPNSAI15), EC 2.7.8.-
   2 Phosphatidylglycerol (12-methyl-tetradecanoyl, anteiso-C15) ⇌ cardiolipin (12-methyl-tetradecanoyl, anteiso-C15) + Glycerol  (cytosol)
   Genes: B571_RS45215 or B571_RS42605

24. anteisoheptadecanoyl-cardiolipin synthase (CLPNSAI17), EC 2.7.8.-
   2 Phosphatidylglycerol (14-methyl-hexadecanoyl, anteiso-C17) ⇌ cardiolipin (14-methyl-hexadecanoyl, anteiso-C17) + Glycerol  (cytosol)
   Genes: B571_RS42605 or B571_RS45215

25. isotetradecanoyl-cardiolipin synthase (CLPNSI14), EC 2.7.8.-
   2 Phosphatidylglycerol (12-methyltridecanoyl, iso-C14) ⇌ cardiolipin (12-methyl-tridecanoyl, iso-C14) + Glycerol  (cytosol)
   Genes: B571_RS45215 or B571_RS42605

26. isopentadecanoyl-cardiolipin synthase (CLPNSI15), EC 2.7.8.-
   2 Phosphatidylglycerol (13-methyltetradecanoyl, iso-C15) ⇌ cardiolipin (13-methyl-tetradecanoyl, iso-C15) + Glycerol  (cytosol)
   Genes: B571_RS42605 or B571_RS45215

27. isohexadecanoyl-cardiolipin synthase (CLPNSI16), EC 2.7.8.-
   2 Phosphatidylglycerol (14-methylpentadecanoyl, iso-C16) ⇌ cardiolipin (14-methyl-pentadecanoyl, iso-C16) + Glycerol  (cytosol)
   Genes: B571_RS45215 or B571_RS42605

28. isoheptadecanoyl-cardiolipin synthase (CLPNSI17), EC 2.7.8.-
   2 Phosphatidylglycerol (15-methyl-hexadecanoyl, iso-C17) ⇌ cardiolipin (15-methyl-hexadecanoyl, iso-C17) + Glycerol  (cytosol)
   Genes: B571_RS42605 or B571_RS45215

29. Glycerol dehydrogenase (GLYCDx), EC 1.1.1.6
   Glycerol + NAD+ → glycerone + H+ + NADH  (cytosol)
   Genes: (B571_RS28865 or WP_000374031.1 or B571_RS32735 or B571_RS35370 or WP_000258838.1) or (WP_000258838.1 or B571_RS35370 or B571_RS28865 or B571_RS32735 or WP_000374031.1)

30. Glycerol Kinase (GLYK), EC 2.7.1.30
   ATP + Glycerol → ADP + Glycerol 3-phosphate + H+  (cytosol)
   Genes: B571_RS32845 or WP_000136809.1

31. glycerol-3-phosphate acyltransferase (C12:0) (G3PAT120), EC 2.3.1.15
   Dodecanoyl-ACP (n-C12:0ACP) + Glycerol 3-phosphate → 1-acyl-sn-glycerol 3-phosphate(2-) + acyl carrier protein  (cytosol)
   Genes: (B571_RS33860 or WP_001272784.1) or (B571_RS37155 and B571_RS32420)

32. 1-tetradecanoyl-sn-glycerol 3-phosphate O-acyltransferase (n-C12:0) (AGPAT120), EC 2.3.1.51
   1-acyl-sn-glycerol 3-phosphate(2-) + Dodecanoyl-ACP (n-C12:0ACP) → acyl carrier protein + 1,2-didodecanoyl-sn-glycerol 3-phosphate  (cytosol)
   Genes: WP_000965730.1 or B571_RS37325

33. CDP-diacylglycerol synthetase (n-C12:0) (DASYN120), EC 2.7.7.41
   CTP + H+ + 1,2-didodecanoyl-sn-glycerol 3-phosphate → CDP-1,2-didodecanoylglycerol + Diphosphate  (cytosol)
   Genes: B571_RS43535 or WP_000922422.1

34. CDP-Diacylglycerol pyrophostatase (n-C12:0) (CDAPPA120), EC 3.6.1.26
   CDP-1,2-didodecanoylglycerol + H2O → CMP + 2 H+ + 1,2-didodecanoyl-sn-glycerol 3-phosphate  (cytosol)
   Genes: WP_000750761.1 or B571_RS32950

35. Phosphatidylglycerol synthase (n-C12:0) (PGSA120), EC 2.7.8.5
   CDP-1,2-didodecanoylglycerol + Glycerol 3-phosphate → CMP + H+ + Phosphatidylglycerophosphate (didodecanoyl, n-C12:0)  (cytosol)
   Genes: WP_001160192.1 or B571_RS34500

36. phosphatidylglycerol phosphate phosphatase (n-C14:0) (PGPP120), EC 3.1.3.27
   H2O + Phosphatidylglycerophosphate (didodecanoyl, n-C12:0) → Phosphatidylglycerol (didodecanoyl, n-C12:0) + phosphate  (cytosol)
   Genes: (B571_RS36255 or WP_000154063.1) or (B571_RS45360 or WP_000948651.1)

37. Phosphatidylserine syntase (n-C12:0) (PSSA120), EC 2.7.8.8
   CDP-1,2-didodecanoylglycerol + L-serine → CMP + H+ + phosphatidylserine (didodecanoyl, n-C12:0)  (cytosol)
   Genes: B571_RS43375

38. Phosphatidylserine decarboxylase (n-C12:0) (PSD120), EC 4.1.1.65
   H+ + phosphatidylserine (didodecanoyl, n-C12:0) → CO2 + phosphatidylethanolamine (didodecanoyl, n-C12:0)  (cytosol)
   Genes: B571_RS49295

39. Lysophospholipase L1 (2-acylglycerophosphotidate, n-C12:0) (LPLIPAL1A120), EC 3.1.1.5
   1-acyl-sn-glycerol 3-phosphate(2-) + H2O → laurate + Glycerol 3-phosphate + H+  (cytosol)
   Genes: WP_000487685.1 or B571_RS28495

40. glycerol-3-phosphate acyltransferase (C14:0) (G3PAT140), EC 2.3.1.15
   Glycerol 3-phosphate + Myristoyl-ACP (n-C14:0ACP) → 1-tetradecanoyl-sn-glycerol 3-phosphate + acyl carrier protein  (cytosol)
   Genes: (WP_001272784.1 or B571_RS33860) or (B571_RS32420 and B571_RS37155)

41. 1-tetradecanoyl-sn-glycerol 3-phosphate O-acyltransferase (n-C14:0) (AGPAT140), EC 2.3.1.51
   1-tetradecanoyl-sn-glycerol 3-phosphate + Myristoyl-ACP (n-C14:0ACP) → acyl carrier protein + 1,2-ditetradecanoyl-sn-glycerol 3-phosphate  (cytosol)
   Genes: WP_000965730.1 or B571_RS37325

42. Lysophospholipase L1 (2-acylglycerophosphotidate, n-C14:0) (LPLIPAL1A140), EC 3.1.1.5
   1-tetradecanoyl-sn-glycerol 3-phosphate + H2O → Glycerol 3-phosphate + H+ + tetradecanoate (n-C14:0)  (cytosol)
   Genes: B571_RS28495 or WP_000487685.1

43. glycerol-3-phosphate acyltransferase (C14:1) (G3PAT141), EC 2.3.1.15
   Glycerol 3-phosphate + cis-tetradec-7-enoyl-[acyl-carrier protein] (n-C14:1) → 1-tetradec-7-enoyl-sn-glycerol 3-phosphate + acyl carrier protein  (cytosol)
   Genes: (B571_RS33860 or WP_001272784.1) or (B571_RS32420 and B571_RS37155)

44. 1-tetradec-7-enoyl-sn-glycerol 3-phosphate O-acyltransferase (n-C14:1) (AGPAT141), EC 2.3.1.51
   1-tetradec-7-enoyl-sn-glycerol 3-phosphate + cis-tetradec-7-enoyl-[acyl-carrier protein] (n-C14:1) → acyl carrier protein + 1,2-ditetradec-7-enoyl-sn-glycerol 3-phosphate  (cytosol)
   Genes: B571_RS37325 or WP_000965730.1

45. CDP-diacylglycerol synthetase (n-C14:1) (DASYN141), EC 2.7.7.41
   CTP + H+ + 1,2-ditetradec-7-enoyl-sn-glycerol 3-phosphate → CDP-1,2-ditetradec-7-enoylglycerol + Diphosphate  (cytosol)
   Genes: B571_RS43535 or WP_000922422.1

46. CDP-Diacylglycerol pyrophostatase (n-C14:1) (CDAPPA141), EC 3.6.1.26
   CDP-1,2-ditetradec-7-enoylglycerol + H2O → CMP + 2 H+ + 1,2-ditetradec-7-enoyl-sn-glycerol 3-phosphate  (cytosol)
   Genes: WP_000750761.1 or B571_RS32950

47. Phosphatidylglycerol synthase (n-C14:1) (PGSA141), EC 2.7.8.5
   CDP-1,2-ditetradec-7-enoylglycerol + Glycerol 3-phosphate → CMP + H+ + Phosphatidylglycerophosphate (ditetradec-7-enoyl, n-C14:1)  (cytosol)
   Genes: B571_RS34500 or WP_001160192.1

48. phosphatidylglycerol phosphate phosphatase (n-C14:1) (PGPP141), EC 3.1.3.27
   H2O + Phosphatidylglycerophosphate (ditetradec-7-enoyl, n-C14:1) → Phosphatidylglycerol (ditetradec-7-enoyl, n-C14:1) + phosphate  (cytosol)
   Genes: (WP_000154063.1 or B571_RS36255) or (WP_000948651.1 or B571_RS45360)

49. Phosphatidylserine syntase (n-C14:1) (PSSA141), EC 2.7.8.8
   CDP-1,2-ditetradec-7-enoylglycerol + L-serine → CMP + H+ + phosphatidylserine (ditetradec-7-enoyl, n-C14:1)  (cytosol)
   Genes: B571_RS43375

50. Phosphatidylserine decarboxylase (n-C14:1) (PSD141), EC 4.1.1.65
   H+ + phosphatidylserine (ditetradec-7-enoyl, n-C14:1) → CO2 + phosphatidylethanolamine (ditetradec-7-enoyl, n-C14:1)  (cytosol)
   Genes: B571_RS49295

51. Lysophospholipase L1 (2-acylglycerophosphotidate, n-C14:1) (LPLIPAL1A141), EC 3.1.1.5
   1-tetradec-7-enoyl-sn-glycerol 3-phosphate + H2O → Glycerol 3-phosphate + H+ + tetradecenoate (n-C14:1)  (cytosol)
   Genes: WP_000487685.1 or B571_RS28495

52. glycerol-3-phosphate acyltransferase (C16:0) (G3PAT160), EC 2.3.1.15
   Glycerol 3-phosphate + Palmitoyl-ACP (n-C16:0ACP) → 1-hexadecanoyl-sn-glycerol 3-phosphate + acyl carrier protein  (cytosol)
   Genes: (WP_001272784.1 or B571_RS33860) or (B571_RS32420 and B571_RS37155)

53. palmitoyl-1-acylglycerol-3-phosphate O-acyltransferase (ACOAAGPAT160), EC 2.3.1.51
   1-hexadecanoyl-sn-glycerol 3-phosphate + Palmitoyl-CoA (n-C16:0CoA) → CoA + 1,2-dihexadecanoyl-sn-glycerol 3-phosphate  (cytosol)
   Genes: WP_000965730.1 or B571_RS37325

54. CDP-diacylglycerol synthetase (n-C16:0) (DASYN160), EC 2.7.7.41
   CTP + H+ + 1,2-dihexadecanoyl-sn-glycerol 3-phosphate → CDP-1,2-dihexadecanoylglycerol + Diphosphate  (cytosol)
   Genes: B571_RS43535 or WP_000922422.1

55. CDP-Diacylglycerol pyrophostatase (n-C16:0) (CDAPPA160), EC 3.6.1.26
   CDP-1,2-dihexadecanoylglycerol + H2O → CMP + 2 H+ + 1,2-dihexadecanoyl-sn-glycerol 3-phosphate  (cytosol)
   Genes: B571_RS32950 or WP_000750761.1

56. Phosphatidylglycerol synthase (n-C16:0) (PGSA160), EC 2.7.8.5
   CDP-1,2-dihexadecanoylglycerol + Glycerol 3-phosphate → CMP + H+ + Phosphatidylglycerophosphate (dihexadecanoyl, n-C16:0)  (cytosol)
   Genes: WP_001160192.1 or B571_RS34500

57. phosphatidylglycerol phosphate phosphatase (n-C16:0) (PGPP160), EC 3.1.3.27
   H2O + Phosphatidylglycerophosphate (dihexadecanoyl, n-C16:0) → Phosphatidylglycerol (dihexadecanoyl, n-C16:0) + phosphate  (cytosol)
   Genes: (WP_000154063.1 or B571_RS36255) or (B571_RS45360 or WP_000948651.1)

58. Phosphatidylserine syntase (n-C16:0) (PSSA160), EC 2.7.8.8
   CDP-1,2-dihexadecanoylglycerol + L-serine → CMP + H+ + phosphatidylserine (dihexadecanoyl, n-C16:0)  (cytosol)
   Genes: B571_RS43375

59. Phosphatidylserine decarboxylase (n-C16:0) (PSD160), EC 4.1.1.65
   H+ + phosphatidylserine (dihexadecanoyl, n-C16:0) → CO2 + phosphatidylethanolamine (dihexadecanoyl, n-C16:0)  (cytosol)
   Genes: B571_RS49295

60. 1-hexadecanoyl-sn-glycerol 3-phosphate O-acyltransferase (n-C16:0) (AGPAT160), EC 2.3.1.51
   1-hexadecanoyl-sn-glycerol 3-phosphate + Palmitoyl-ACP (n-C16:0ACP) → acyl carrier protein + 1,2-dihexadecanoyl-sn-glycerol 3-phosphate  (cytosol)
   Genes: B571_RS37325 or WP_000965730.1

61. Lysophospholipase L1 (2-acylglycerophosphotidate, n-C16:0) (LPLIPAL1A160), EC 3.1.1.5
   1-hexadecanoyl-sn-glycerol 3-phosphate + H2O → Glycerol 3-phosphate + H+ + Hexadecanoate (n-C16:0)  (cytosol)
   Genes: WP_000487685.1 or B571_RS28495

62. glycerol-3-phosphate acyltransferase (C16:1) (G3PAT161), EC 2.3.1.15
   Glycerol 3-phosphate + cis-hexadec-9-enoyl-[acyl-carrier protein] (n-C16:1) → 1-hexadec-9-enoyl-sn-glycerol 3-phosphate + acyl carrier protein  (cytosol)
   Genes: (WP_001272784.1 or B571_RS33860) or (B571_RS37155 and B571_RS32420)

63. 1-hexadec-7-enoyl-sn-glycerol 3-phosphate O-acyltransferase (n-C16:1) (AGPAT161), EC 2.3.1.51
   1-hexadec-9-enoyl-sn-glycerol 3-phosphate + cis-hexadec-9-enoyl-[acyl-carrier protein] (n-C16:1) → acyl carrier protein + 1,2-dihexadec-9-enoyl-sn-glycerol 3-phosphate  (cytosol)
   Genes: B571_RS37325 or WP_000965730.1

64. CDP-diacylglycerol synthetase (n-C16:1) (DASYN161), EC 2.7.7.41
   CTP + H+ + 1,2-dihexadec-9-enoyl-sn-glycerol 3-phosphate → CDP-1,2-dihexadec-9-enoylglycerol + Diphosphate  (cytosol)
   Genes: B571_RS43535 or WP_000922422.1

65. CDP-Diacylglycerol pyrophostatase (n-C16:1) (CDAPPA161), EC 3.6.1.26
   CDP-1,2-dihexadec-9-enoylglycerol + H2O → CMP + 2 H+ + 1,2-dihexadec-9-enoyl-sn-glycerol 3-phosphate  (cytosol)
   Genes: WP_000750761.1 or B571_RS32950

66. Phosphatidylglycerol synthase (n-C16:1) (PGSA161), EC 2.7.8.5
   CDP-1,2-dihexadec-9-enoylglycerol + Glycerol 3-phosphate → CMP + H+ + Phosphatidylglycerophosphate (dihexadec-9-enoyl, n-C16:1)  (cytosol)
   Genes: WP_001160192.1 or B571_RS34500

67. phosphatidylglycerol phosphate phosphatase (n-C16:1) (PGPP161), EC 3.1.3.27
   H2O + Phosphatidylglycerophosphate (dihexadec-9-enoyl, n-C16:1) → Phosphatidylglycerol (dihexadec-9-enoyl, n-C16:1) + phosphate  (cytosol)
   Genes: (WP_000154063.1 or B571_RS36255) or (WP_000948651.1 or B571_RS45360)

68. Phosphatidylserine syntase (n-C16:1) (PSSA161), EC 2.7.8.8
   CDP-1,2-dihexadec-9-enoylglycerol + L-serine → CMP + H+ + phosphatidylserine (dihexadec-9-enoyl, n-C16:1)  (cytosol)
   Genes: B571_RS43375

69. Phosphatidylserine decarboxylase (n-C16:1) (PSD161), EC 4.1.1.65
   H+ + phosphatidylserine (dihexadec-9-enoyl, n-C16:1) → CO2 + phosphatidylethanolamine (dihexadec-9enoyl, n-C16:1)  (cytosol)
   Genes: B571_RS49295

70. Lysophospholipase L1 (2-acylglycerophosphotidate, n-C16:1) (LPLIPAL1A161), EC 3.1.1.5
   1-hexadec-9-enoyl-sn-glycerol 3-phosphate + H2O → Glycerol 3-phosphate + H+ + Hexadecenoate (n-C16:1)  (cytosol)
   Genes: WP_000487685.1 or B571_RS28495

71. glycerol-3-phosphate acyltransferase (C18:0) (G3PAT180), EC 2.3.1.15
   Glycerol 3-phosphate + Octadecanoyl-ACP (n-C18:0ACP) → 1-octadecanoyl-sn-glycerol 3-phosphate + acyl carrier protein  (cytosol)
   Genes: (B571_RS33860 or WP_001272784.1) or (B571_RS37155 and B571_RS32420)

72. stearoyl-1-acylglycerol-3-phosphate O-acyltransferase (ACOAAGPAT180), EC 2.3.1.51
   1-octadecanoyl-sn-glycerol 3-phosphate + Stearoyl-CoA (n-C18:0CoA) → CoA + 1,2-dioctadecanoyl-sn-glycerol 3-phosphate  (cytosol)
   Genes: WP_000965730.1 or B571_RS37325

73. CDP-diacylglycerol synthetase (n-C18:0) (DASYN180), EC 2.7.7.41
   CTP + H+ + 1,2-dioctadecanoyl-sn-glycerol 3-phosphate → CDP-1,2-dioctadecanoylglycerol + Diphosphate  (cytosol)
   Genes: B571_RS43535 or WP_000922422.1

74. CDP-Diacylglycerol pyrophostatase (n-C18:0) (CDAPPA180), EC 3.6.1.26
   CDP-1,2-dioctadecanoylglycerol + H2O → CMP + 2 H+ + 1,2-dioctadecanoyl-sn-glycerol 3-phosphate  (cytosol)
   Genes: WP_000750761.1 or B571_RS32950

75. Phosphatidylglycerol synthase (n-C18:0) (PGSA180), EC 2.7.8.5
   CDP-1,2-dioctadecanoylglycerol + Glycerol 3-phosphate → CMP + H+ + Phosphatidylglycerophosphate (dioctadecanoyl, n-C18:0)  (cytosol)
   Genes: WP_001160192.1 or B571_RS34500

76. phosphatidylglycerol phosphate phosphatase (n-C18:0) (PGPP180), EC 3.1.3.27
   H2O + Phosphatidylglycerophosphate (dioctadecanoyl, n-C18:0) → Phosphatidylglycerol (dioctadecanoyl, n-C18:0) + phosphate  (cytosol)
   Genes: (WP_000154063.1 or B571_RS36255) or (WP_000948651.1 or B571_RS45360)

77. Phosphatidylserine syntase (n-C18:0) (PSSA180), EC 2.7.8.8
   CDP-1,2-dioctadecanoylglycerol + L-serine → CMP + H+ + phosphatidylserine (dioctadecanoyl, n-C18:0)  (cytosol)
   Genes: B571_RS43375

78. Phosphatidylserine decarboxylase (n-C18:0) (PSD180), EC 4.1.1.65
   H+ + phosphatidylserine (dioctadecanoyl, n-C18:0) → CO2 + phosphatidylethanolamine (dioctadecanoyl, n-C18:0)  (cytosol)
   Genes: B571_RS49295

79. 1-octadecanoyl-sn-glycerol 3-phosphate O-acyltransferase (n-C18:0) (AGPAT180), EC 2.3.1.51
   1-octadecanoyl-sn-glycerol 3-phosphate + Octadecanoyl-ACP (n-C18:0ACP) → acyl carrier protein + 1,2-dioctadecanoyl-sn-glycerol 3-phosphate  (cytosol)
   Genes: WP_000965730.1 or B571_RS37325

80. Lysophospholipase L1 (2-acylglycerophosphotidate, n-C18:0) (LPLIPAL1A180), EC 3.1.1.5
   1-octadecanoyl-sn-glycerol 3-phosphate + H2O → Glycerol 3-phosphate + H+ + octadecanoate (n-C18:0)  (cytosol)
   Genes: B571_RS28495 or WP_000487685.1

81. glycerol-3-phosphate acyltransferase (C18:1) (G3PAT181), EC 2.3.1.15
   Glycerol 3-phosphate + cis-octadec-11-enoyl-[acyl-carrier protein] (n-C18:1) → 1-octadec-11-enoyl-sn-glycerol 3-phosphate + acyl carrier protein  (cytosol)
   Genes: (WP_001272784.1 or B571_RS33860) or (B571_RS37155 and B571_RS32420)

82. 1-octadec-7-enoyl-sn-glycerol 3-phosphate O-acyltransferase (n-C18:1) (AGPAT181), EC 2.3.1.51
   1-octadec-11-enoyl-sn-glycerol 3-phosphate + cis-octadec-11-enoyl-[acyl-carrier protein] (n-C18:1) → acyl carrier protein + 1,2-dioctadec-11-enoyl-sn-glycerol 3-phosphate  (cytosol)
   Genes: WP_000965730.1 or B571_RS37325

83. CDP-diacylglycerol synthetase (n-C18:1) (DASYN181), EC 2.7.7.41
   CTP + H+ + 1,2-dioctadec-11-enoyl-sn-glycerol 3-phosphate → CDP-1,2-dioctadec-11-enoylglycerol + Diphosphate  (cytosol)
   Genes: B571_RS43535 or WP_000922422.1

84. CDP-Diacylglycerol pyrophostatase (n-C18:1) (CDAPPA181), EC 3.6.1.26
   CDP-1,2-dioctadec-11-enoylglycerol + H2O → CMP + 2 H+ + 1,2-dioctadec-11-enoyl-sn-glycerol 3-phosphate  (cytosol)
   Genes: WP_000750761.1 or B571_RS32950

85. Phosphatidylglycerol synthase (n-C18:1) (PGSA181), EC 2.7.8.5
   CDP-1,2-dioctadec-11-enoylglycerol + Glycerol 3-phosphate → CMP + H+ + Phosphatidylglycerophosphate (dioctadec-11-enoyl, n-C18:1)  (cytosol)
   Genes: WP_001160192.1 or B571_RS34500

86. phosphatidylglycerol phosphate phosphatase (n-C18:1) (PGPP181), EC 3.1.3.27
   H2O + Phosphatidylglycerophosphate (dioctadec-11-enoyl, n-C18:1) → Phosphatidylglycerol (dioctadec-11-enoyl, n-C18:1) + phosphate  (cytosol)
   Genes: (B571_RS36255 or WP_000154063.1) or (B571_RS45360 or WP_000948651.1)

87. Phosphatidylserine syntase (n-C18:1) (PSSA181), EC 2.7.8.8
   CDP-1,2-dioctadec-11-enoylglycerol + L-serine → CMP + H+ + phosphatidylserine (dioctadec-11-enoyl, n-C18:1)  (cytosol)
   Genes: B571_RS43375

88. Phosphatidylserine decarboxylase (n-C18:1) (PSD181), EC 4.1.1.65
   H+ + phosphatidylserine (dioctadec-11-enoyl, n-C18:1) → CO2 + phosphatidylethanolamine (dioctadec-11-enoyl, n-C18:1)  (cytosol)
   Genes: B571_RS49295

89. Lysophospholipase L1 (2-acylglycerophosphotidate, n-C18:1) (LPLIPAL1A181), EC 3.1.1.5
   1-octadec-11-enoyl-sn-glycerol 3-phosphate + H2O → Glycerol 3-phosphate + H+ + octadecenoate (n-C18:1)  (cytosol)
   Genes: B571_RS28495 or WP_000487685.1

90. anteisopentadecanoyl-glycerol-3-phosphate O-acyltransferase (G3PATAI15), EC 2.3.1.15
   fa4coa,Anteiso-C15:0 CoA Anteisopentadecanoyl-CoA + Glycerol 3-phosphate + H+ → 1-anteisopentadecanoyl-sn-glycerol 3-phosphate (12-methyl-tetradecanoyl, anteiso-C15) + CoA  (cytosol)
   Genes: (WP_001272784.1 or B571_RS33860) or (B571_RS37155 and B571_RS32420)

91. anteisopentadecanoyl-1-acylglycerol-3-phosphate O-acyltransferase (ACOAAGPATAI15), EC 2.3.1.51
   1-anteisopentadecanoyl-sn-glycerol 3-phosphate (12-methyl-tetradecanoyl, anteiso-C15) + fa4coa,Anteiso-C15:0 CoA Anteisopentadecanoyl-CoA → CoA + H+ + 1,2-dianteisopentadecanoyl-sn-glycerol 3-phosphate (12-methyl-tetradecanoyl, anteiso-C15)  (cytosol)
   Genes: B571_RS37325 or WP_000965730.1

92. anteisopentadecanoyl-phosphatidate cytidylyltransferase (DASYNAI15), EC 2.7.7.41
   CTP + H+ + 1,2-dianteisopentadecanoyl-sn-glycerol 3-phosphate (12-methyl-tetradecanoyl, anteiso-C15) → CDP-1,2-dianteisopentadecanoylglycerol (12-methyl-tetradecanoyl, anteiso-C15) + Diphosphate  (cytosol)
   Genes: B571_RS43535 or WP_000922422.1

93. anteisopentadecanoyl-CDPdiacylglycerolsn-glycerol-3-phosphate 3-phosphatidyltransferase (PGSAAI15), EC 2.7.8.5
   CDP-1,2-dianteisopentadecanoylglycerol (12-methyl-tetradecanoyl, anteiso-C15) + Glycerol 3-phosphate → CMP + H+ + Phosphatidylglycerophosphate (12-methyl-tetradecanoyl, anteiso-C15)  (cytosol)
   Genes: WP_001160192.1 or B571_RS34500

94. anteisopentadecanoyl-Phosphatidylglycerophosphate phosphohydrolase (PGPPAI15), EC 3.1.3.27
   H2O + Phosphatidylglycerophosphate (12-methyl-tetradecanoyl, anteiso-C15) → Phosphatidylglycerol (12-methyl-tetradecanoyl, anteiso-C15) + phosphate  (cytosol)
   Genes: (WP_000154063.1 or B571_RS36255) or (WP_000948651.1 or B571_RS45360)

95. anteisopentadecanoyl-CDPdiacylglycerol-serine O-phosphatidyltransferase (PSSAAI15), EC 2.7.8.8
   CDP-1,2-dianteisopentadecanoylglycerol (12-methyl-tetradecanoyl, anteiso-C15) + L-serine → CMP + H+ + Phosphatidylserine (12-methyl-tetradecanoyl, anteiso-C15)  (cytosol)
   Genes: B571_RS43375

96. anteisopentadecanoyl-phosphatidylserine decarboxylase (PSDAI15), EC 4.1.1.65
   H+ + Phosphatidylserine (12-methyl-tetradecanoyl, anteiso-C15) → CO2 + Phosphatidylethanolamine (12-methyl-tetradecanoyl, anteiso-C15)  (cytosol)
   Genes: B571_RS49295

97. anteisoheptadecanoyl-glycerol-3-phosphate O-acyltransferase (G3PATAI17), EC 2.3.1.15
   fa12coa,Anteiso-C17:0 CoA Anteisoheptadecanoyl-CoA + Glycerol 3-phosphate → 1-anteisoheptadecanoyl-sn-glycerol 3-phosphate (14-methyl-hexadecanoyl, anteiso-C17) + CoA  (cytosol)
   Genes: (WP_001272784.1 or B571_RS33860) or (B571_RS37155 and B571_RS32420)

98. anteisoheptadecanoyl-1-acylglycerol-3-phosphate O-acyltransferase (ACOAAGPATAI17), EC 2.3.1.51
   1-anteisoheptadecanoyl-sn-glycerol 3-phosphate (14-methyl-hexadecanoyl, anteiso-C17) + fa12coa,Anteiso-C17:0 CoA Anteisoheptadecanoyl-CoA → CoA + 1,2-dianteisoheptadecanoyl-sn-glycerol 3-phosphate (14-methyl-hexadecanoyl, anteiso-C17)  (cytosol)
   Genes: WP_000965730.1 or B571_RS37325

99. anteisoheptadecanoyl-phosphatidate cytidylyltransferase (DASYNAI17), EC 2.7.7.41
   CTP + H+ + 1,2-dianteisoheptadecanoyl-sn-glycerol 3-phosphate (14-methyl-hexadecanoyl, anteiso-C17) → CDP-1,2-dianteisoheptadecanoylglycerol (14-methyl-hexadecanoyl, anteiso-C17) + Diphosphate  (cytosol)
   Genes: B571_RS43535 or WP_000922422.1

100. anteisoheptadecanoyl-CDPdiacylglycerolsn-glycerol-3-phosphate 3-phosphatidyltransferase (PGSAAI17), EC 2.7.8.5
   CDP-1,2-dianteisoheptadecanoylglycerol (14-methyl-hexadecanoyl, anteiso-C17) + Glycerol 3-phosphate → CMP + H+ + Phosphatidylglycerophosphate (14-methyl-hexadecanoyl, anteiso-C17)  (cytosol)
   Genes: WP_001160192.1 or B571_RS34500

101. anteisoheptadecanoyl-Phosphatidylglycerophosphate phosphohydrolase (PGPPAI17), EC 3.1.3.27
   H2O + Phosphatidylglycerophosphate (14-methyl-hexadecanoyl, anteiso-C17) → Phosphatidylglycerol (14-methyl-hexadecanoyl, anteiso-C17) + phosphate  (cytosol)
   Genes: (WP_000154063.1 or B571_RS36255) or (WP_000948651.1 or B571_RS45360)

102. anteisoheptadecanoyl-CDPdiacylglycerol-serine O-phosphatidyltransferase (PSSAAI17), EC 2.7.8.8
   CDP-1,2-dianteisoheptadecanoylglycerol (14-methyl-hexadecanoyl, anteiso-C17) + L-serine → CMP + H+ + Phosphatidylserine (14-methyl-hexadecanoyl, anteiso-C17)  (cytosol)
   Genes: B571_RS43375

103. anteisoheptadecanoyl-phosphatidylserine decarboxylase (PSDAI17), EC 4.1.1.65
   H+ + Phosphatidylserine (14-methyl-hexadecanoyl, anteiso-C17) → CO2 + Phosphatidylethanolamine (14-methyl-hexadecanoyl, anteiso-C17)  (cytosol)
   Genes: B571_RS49295